Pathway: Metabolic pathways - Cannabis sativa (hemp) (part 5 of 13)
KEGG pathway csav01100
Organism: Cannabis sativa (hemp) (Eukaryotes > Plants > Eudicots > Hemp family)
Projected from a reference pathway through KEGG orthologs, so not all of it need apply to this organism.
Only part of this genome's gene assignments is listed here.

Fatty acid biosynthesis, initiation (module M00082, complete in this genome):
Step 1: Acetyl-CoA <=> Malonyl-CoA. ATP + Acetyl-CoA + HCO3- <=> ADP + Orthophosphate + Malonyl-CoA (R00742, EC 6.4.1.2). Catalysed by acetyl-CoA carboxylase, biotin carboxylase subunit: 115712810; acetyl-CoA carboxylase carboxyl transferase subunit alpha: 115697486; acetyl-CoA carboxylase biotin carboxyl carrier protein: 115698554, 115720238; acetyl-CoA carboxylase / biotin carboxylase 1: 115702037, 115724655.
Step 2: Malonyl-CoA <=> Malonyl-[acyl-carrier protein]. Malonyl-CoA + Acyl-carrier protein <=> CoA + Malonyl-[acyl-carrier protein] (R01626, EC 2.3.1.39). Catalysed by [acyl-carrier-protein] S-malonyltransferase: 115719160.
Step 3: From the substrate of step 1: Acetyl-CoA <=> Acetyl-[acyl-carrier protein]. Reaction R01624.
Step 4: Acetyl-[acyl-carrier protein] + Malonyl-[acyl-carrier protein] <=> Acetoacetyl-[acp]. Reaction R04355 (115697294, 115701318, 115705186, 115707135, 115707136, 115715755), as in step 1 of module M00083.
- Alternative to steps 3-4: Acetyl-CoA + Malonyl-[acyl-carrier protein] <=> Acetoacetyl-[acp]. Acetyl-CoA + Malonyl-[acyl-carrier protein] <=> Acetoacetyl-[acp] + CoA + CO2 (R10707, EC 2.3.1.180). Catalysed by 3-oxoacyl-[acyl-carrier-protein] synthase III: 115717112.

Triacylglycerol biosynthesis (module M00089, complete in this genome):
Step 1: sn-Glycerol 3-phosphate <=> 1-Acyl-sn-glycerol 3-phosphate. sn-Glycerol 3-phosphate + Acyl-CoA <=> 1-Acyl-sn-glycerol 3-phosphate + CoA (R00851, EC 2.3.1.15). Catalysed by glycerol-3-phosphate O-acyltransferase: 115713266; glycerol-3-phosphate O-acyltransferase 3/4: 115725343; glycerol-3-phosphate acyltransferase: 115697313, 115700504, 115703600, 115706483, 115709998, 115719537, 133031786.
Step 2: 1-Acyl-sn-glycerol 3-phosphate <=> Phosphatidate. Phosphatidate + CoA <=> 1-Acyl-sn-glycerol 3-phosphate + Acyl-CoA (R02241, EC 2.3.1.51). Catalysed by 1-acyl-sn-glycerol-3-phosphate acyltransferase: 115711604; lysocardiolipin and lysophospholipid acyltransferase: 115700391, 115703157; lysophospholipid acyltransferase: 115719315; lysophosphatidic acid acyltransferase / lysophosphatidylinositol acyltransferase: 115704902, 115709728; TAG lipase / steryl ester hydrolase / phospholipase A2 / LPA acyltransferase: 115709474.
Step 3: Phosphatidate <=> 1,2-Diacyl-sn-glycerol. Phosphatidate + H2O <=> 1,2-Diacyl-sn-glycerol + Orthophosphate (R02239, EC 3.1.3.4). Catalysed by phosphatidate phosphatase LPIN: 115707138.
Step 4: 1,2-Diacyl-sn-glycerol <=> Triacylglycerol. Triacylglycerol + CoA <=> 1,2-Diacyl-sn-glycerol + Acyl-CoA (R02251, EC 2.3.1.20). Catalysed by diacylglycerol O-acyltransferase 1: 115704840; diacylglycerol O-acyltransferase 2, plant: 115703123; diacylglycerol O-acyltransferase 3, plant: 115722532; diacylglycerol/phytol O-acyltransferase: 115718991.

Lipoic acid biosynthesis, plants and bacteria, octanoyl-ACP => dihydrolipoyl-E2/H (module M00881, complete in this genome):
Step 1: Octanoyl-[acp] <=> [Lipoyl-carrier protein E2]-N6-octanoyl-L-lysine. Octanoyl-[acp] + Lipoyl-carrier protein E2 <=> [Lipoyl-carrier protein E2]-N6-octanoyl-L-lysine + Acyl-carrier protein (R12427, EC 2.3.1.181). Catalysed by lipoyl(octanoyl) transferase: 115703947.
Step 2: [Lipoyl-carrier protein E2]-N6-octanoyl-L-lysine <=> Enzyme N6-(dihydrolipoyl)lysine. [Lipoyl-carrier protein E2]-N6-octanoyl-L-lysine + [Fe-S] cluster scaffold protein carrying a [4Fe-4S]2+ cluster + 2 S-Adenosyl-L-methionine + 2 Reduced [2Fe-2S] ferredoxin + 8 H+ <=> Enzyme N6-(dihydrolipoyl)lysine + [Fe-S] cluster scaffold protein + 2 Hydrogen sulfide + 4 Fe2+ + 2 L-Methionine + 2 5'-Deoxyadenosine + 2 Oxidized [2Fe-2S] ferredoxin (R12423, EC 2.8.1.8). Catalysed by lipoyl synthase: 115699699, 115722938.
Step 3: From the substrate of step 1: Octanoyl-[acp] <=> [Glycine cleavage system H]-N6-octanoyl-L-lysine. Octanoyl-[acp] + Glycine cleavage system H <=> [Glycine cleavage system H]-N6-octanoyl-L-lysine + Acyl-carrier protein (R12428, EC 2.3.1.181). Catalysed by lipoyl(octanoyl) transferase: 115703947; lipoyl(octanoyl) transferase 2: 133035192.
Step 4: [Glycine cleavage system H]-N6-octanoyl-L-lysine <=> Dihydrolipoylprotein. [Glycine cleavage system H]-N6-octanoyl-L-lysine + [Fe-S] cluster scaffold protein carrying a [4Fe-4S]2+ cluster + 2 S-Adenosyl-L-methionine + 2 Reduced [2Fe-2S] ferredoxin + 8 H+ <=> Dihydrolipoylprotein + [Fe-S] cluster scaffold protein + 2 Hydrogen sulfide + 4 Fe2+ + 2 L-Methionine + 2 5'-Deoxyadenosine + 2 Oxidized [2Fe-2S] ferredoxin (R12424, EC 2.8.1.8). Catalysed by lipoyl synthase: 115699699, 115722938.

UDP-GlcNAc biosynthesis, eukaryotes, Fru-6P => UDP-GlcNAc (module M00892, complete in this genome):
Step 1: D-Fructose 6-phosphate <=> D-Glucosamine 6-phosphate. L-Glutamine + D-Fructose 6-phosphate <=> L-Glutamate + D-Glucosamine 6-phosphate (R00768, EC 2.6.1.16). Catalysed by glutamine---fructose-6-phosphate transaminase (isomerizing): 115716138, 115720960.
Step 2: D-Glucosamine 6-phosphate <=> N-Acetyl-D-glucosamine 6-phosphate. Acetyl-CoA + D-Glucosamine 6-phosphate <=> CoA + N-Acetyl-D-glucosamine 6-phosphate (R02058, EC 2.3.1.4). Catalysed by glucosamine-phosphate N-acetyltransferase: 115710002.
Step 3: N-Acetyl-D-glucosamine 6-phosphate <=> N-Acetyl-alpha-D-glucosamine 1-phosphate (R08193, EC 5.4.2.3). Catalysed by phosphoacetylglucosamine mutase: 115709613.
Step 4: N-Acetyl-alpha-D-glucosamine 1-phosphate <=> UDP-N-acetyl-alpha-D-glucosamine. UTP + N-Acetyl-alpha-D-glucosamine 1-phosphate <=> Diphosphate + UDP-N-acetyl-alpha-D-glucosamine (R00416, EC 2.7.7.23). Catalysed by UDP-N-acetylglucosamine/UDP-N-acetylgalactosamine diphosphorylase: 115697236, 115699407.

Phenylalanine biosynthesis, chorismate => arogenate => phenylalanine (module M00910, complete in this genome):
Step 1: Chorismate <=> Prephenate (R01715, EC 5.4.99.5). Catalysed by chorismate mutase: 115694782, 115699048, 115700776.
Step 2: Prephenate <=> L-Arogenate. Oxaloacetate + L-Arogenate <=> L-Aspartate + Prephenate (R01731, EC 2.6.1.78). Catalysed by bifunctional aspartate aminotransferase and glutamate/aspartate-prephenate aminotransferase: 115712503, 115712504. Alternatively: L-Arogenate + 2-Oxoglutarate <=> Prephenate + L-Glutamate (R07276, EC 2.6.1.79). Catalysed by bifunctional aspartate aminotransferase and glutamate/aspartate-prephenate aminotransferase: 115712503, 115712504.
Step 3: L-Arogenate <=> L-Phenylalanine. L-Arogenate <=> L-Phenylalanine + H2O + CO2 (R00691, EC 4.2.1.51, 4.2.1.91). Catalysed by arogenate/prephenate dehydratase: 115698788, 115719371, 115721090, 133038784.

Proline metabolism (module M00972, complete in this genome):
Step 1: L-Ornithine <=> L-Glutamate 5-semialdehyde. L-Ornithine + 2-Oxoglutarate <=> L-Glutamate 5-semialdehyde + L-Glutamate (R00667, EC 2.6.1.13). Catalysed by ornithine--oxo-acid transaminase: 115697770.
Step 2: L-Glutamate 5-semialdehyde <=> (S)-1-Pyrroline-5-carboxylate. L-Glutamate 5-semialdehyde <=> (S)-1-Pyrroline-5-carboxylate + H2O (R03314). Non-enzymatic.
Step 3: (S)-1-Pyrroline-5-carboxylate <=> L-Proline. L-Proline + NAD+ <=> (S)-1-Pyrroline-5-carboxylate + NADH + H+ (R01248, EC 1.5.1.2). Catalysed by pyrroline-5-carboxylate reductase: 115701114. Alternatively: L-Proline + NADP+ <=> (S)-1-Pyrroline-5-carboxylate + NADPH + H+ (R01251, EC 1.5.1.2). Catalysed by pyrroline-5-carboxylate reductase: 115701114.
Step 4: L-Proline <=> (S)-1-Pyrroline-5-carboxylate. L-Proline + Quinone <=> (S)-1-Pyrroline-5-carboxylate + Hydroquinone (R01253, EC 1.5.5.2). Catalysed by proline dehydrogenase: 115701162.

Thiamine salvage pathway, HMP/HET => TMP (module M00899, complete in this genome):
Step 1: 5-(2-Hydroxyethyl)-4-methylthiazole <=> 4-Methyl-5-(2-phosphooxyethyl)thiazole. ATP + 5-(2-Hydroxyethyl)-4-methylthiazole <=> ADP + 4-Methyl-5-(2-phosphooxyethyl)thiazole (R04448, EC 2.7.1.50). Catalysed by hydroxyethylthiazole kinase: 115723363, 115724133.
Step 2: New starting compound: 4-Amino-5-hydroxymethyl-2-methylpyrimidine <=> 4-Amino-2-methyl-5-(phosphooxymethyl)pyrimidine. ATP + 4-Amino-5-hydroxymethyl-2-methylpyrimidine <=> ADP + 4-Amino-2-methyl-5-(phosphooxymethyl)pyrimidine (R03471, EC 2.7.1.49). Catalysed by hydroxymethylpyrimidine kinase / phosphomethylpyrimidine kinase / thiamine-phosphate diphosphorylase: 115695658.
Step 3: 4-Amino-2-methyl-5-(phosphooxymethyl)pyrimidine <=> 4-Amino-5-hydroxymethyl-2-methylpyrimidine diphosphate. Reaction R04509 (115695658), as in step 4 of module M00897.
Step 4: 4-Amino-5-hydroxymethyl-2-methylpyrimidine diphosphate + 4-Methyl-5-(2-phosphooxyethyl)thiazole <=> Thiamin monophosphate. 4-Amino-5-hydroxymethyl-2-methylpyrimidine diphosphate + 4-Methyl-5-(2-phosphooxyethyl)thiazole <=> Diphosphate + Thiamin monophosphate (R03223, EC 2.5.1.3). Catalysed by hydroxymethylpyrimidine kinase / phosphomethylpyrimidine kinase / thiamine-phosphate diphosphorylase: 115695658.

Melatonin biosynthesis, plants, tryptophan => serotonin => melatonin (module M00936, complete in this genome):
Step 1: L-Tryptophan <=> Tryptamine. L-Tryptophan <=> Tryptamine + CO2 (R00685, EC 4.1.1.105, 4.1.1.28). Catalysed by aromatic-L-amino-acid/L-tryptophan decarboxylase: 115696858, 115697085, 115700874, 115715119, 115721792, 115721880, 115721881, 115721908, 115721923, 115721953, 115723206, 115725218, 115725219, 133037429.
Step 2: Tryptamine <=> Serotonin. Tryptamine + [Reduced NADPH---hemoprotein reductase] + Oxygen <=> Serotonin + [Oxidized NADPH---hemoprotein reductase] + H2O (R12659, EC 1.14.14.186). Catalysed by tryptamine 5-hydroxylase: 115714384.
Step 3: Serotonin <=> N-Acetylserotonin. Acetyl-CoA + Serotonin <=> CoA + N-Acetylserotonin (R02911, EC 2.3.1.87). Catalysed by aralkylamine N-acetyltransferase: 115716162, 115725561.
Step 4: N-Acetylserotonin <=> Melatonin. S-Adenosyl-L-methionine + N-Acetylserotonin <=> S-Adenosyl-L-homocysteine + Melatonin (R03130, EC 2.1.1.4). Catalysed by caffeic acid 3-O-methyltransferase / acetylserotonin O-methyltransferase / flavone 3'-O-methyltransferase: 115703695, 115703767, 115704150, 115704696, 115704986, 115706436, 115706437, 115706439, 115706440, 115706441, 115708263, 115708264, 115716367, 115716906, 115721930, 115723302, 133031098, 133033009, 133036025; acetylserotonin O-methyltransferase, plant: 115698874, 115700239, 115701238, 115701431, 115703311, 115708181, 115718850, 115719064, 115719337, 115721876, 115723918, 133028938, 133039008, 133039009.

Lutein biosynthesis, plants, lycopene => lutein (module M01040, complete in this genome):
Step 1: Lycopene <=> delta-Carotene (R06963, EC 5.5.1.18). Catalysed by lycopene epsilon-cyclase: 115702236.
Step 2: delta-Carotene <=> alpha-Carotene (R06962, EC 5.5.1.19). Catalysed by lycopene beta-cyclase: 115709943.
Step 3: alpha-Carotene <=> Zeinoxanthin. alpha-Carotene + 2 Reduced ferredoxin + H+ + Oxygen <=> Zeinoxanthin + 2 Oxidized ferredoxin + H2O (R07530, EC 1.14.15.24, 1.14.-.-). Catalysed by beta-carotene 3-hydroxylase: 115716368, 115725063, 133037934; beta-ring hydroxylase: 115694690.
Step 4: Zeinoxanthin <=> Lutein. Zeinoxanthin + [Reduced NADPH---hemoprotein reductase] + Oxygen <=> Lutein + [Oxidized NADPH---hemoprotein reductase] + H2O (R07531, EC 1.14.14.158). Catalysed by carotenoid epsilon hydroxylase: 115723298.

Xanthophyll cycle (module M01046, complete in this genome):
Step 1: Violaxanthin <=> Antheraxanthin. Violaxanthin + Ascorbate <=> Antheraxanthin + Dehydroascorbate + H2O (R07178, EC 1.23.5.1). Catalysed by violaxanthin de-epoxidase: 115716795.
Step 2: Antheraxanthin <=> Zeaxanthin. Antheraxanthin + Ascorbate <=> Zeaxanthin + Dehydroascorbate + H2O (R07179, EC 1.23.5.1). Catalysed by violaxanthin de-epoxidase: 115716795.
Step 3: Zeaxanthin <=> Antheraxanthin. Zeaxanthin + 2 Reduced ferredoxin + 2 H+ + Oxygen <=> Antheraxanthin + 2 Oxidized ferredoxin + H2O (R06946, EC 1.14.15.21). Catalysed by zeaxanthin epoxidase: 115712755.
Step 4: Antheraxanthin <=> Violaxanthin. Antheraxanthin + 2 Reduced ferredoxin + 2 H+ + Oxygen <=> Violaxanthin + 2 Oxidized ferredoxin + H2O (R06947, EC 1.14.15.21). Catalysed by zeaxanthin epoxidase: 115712755.

Zeaxanthin biosynthesis, lycopene => beta-carotene => zeaxanthin (module M01045, complete in this genome):
Step 1: Lycopene <=> gamma-Carotene (R05341, EC 5.5.1.19). Catalysed by lycopene beta-cyclase: 115709943.
Step 2: gamma-Carotene <=> beta-Carotene (R03824, EC 5.5.1.19). Catalysed by lycopene beta-cyclase: 115709943.
Step 3: beta-Carotene => beta-Cryptoxanthin. beta-Carotene + 2 Reduced ferredoxin + H+ + Oxygen <=> beta-Cryptoxanthin + 2 Oxidized ferredoxin + H2O (R07558, EC 1.14.15.24, 1.14.-.-). Catalysed by beta-carotene 3-hydroxylase: 115716368, 115725063, 133037934; beta-ring hydroxylase: 115694690.
Step 4: beta-Cryptoxanthin => Zeaxanthin. beta-Cryptoxanthin + 2 Reduced ferredoxin + H+ + Oxygen <=> Zeaxanthin + 2 Oxidized ferredoxin + H2O (R07559, EC 1.14.15.24, 1.14.-.-). Catalysed by beta-carotene 3-hydroxylase: 115716368, 115725063, 133037934; beta-ring hydroxylase: 115694690.

Serine biosynthesis, glycerate-3P => serine (module M00020, complete in this genome):
Step 1: 3-Phospho-D-glycerate <=> 3-Phosphonooxypyruvate. 3-Phospho-D-glycerate + NAD+ <=> 3-Phosphonooxypyruvate + NADH + H+ (R01513, EC 1.1.1.95). Catalysed by D-3-phosphoglycerate dehydrogenase / 2-oxoglutarate reductase: 115702972, 115703006, 115711146, 115712615.
Step 2: 3-Phosphonooxypyruvate <=> O-Phospho-L-serine. O-Phospho-L-serine + 2-Oxoglutarate <=> 3-Phosphonooxypyruvate + L-Glutamate (R04173, EC 2.6.1.52). Catalysed by phosphoserine aminotransferase: 115702620, 115702629.
Step 3: O-Phospho-L-serine <=> L-Serine. O-Phospho-L-serine + H2O <=> L-Serine + Orthophosphate (R00582, EC 3.1.3.3). Catalysed by phosphoserine phosphatase: 115697846.

GABA (gamma-Aminobutyrate) shunt (module M00027, complete in this genome):
Step 1: L-Glutamate <=> 4-Aminobutanoate. L-Glutamate <=> 4-Aminobutanoate + CO2 (R00261, EC 4.1.1.15). Catalysed by glutamate decarboxylase: 115711993, 115712923, 115712924, 115721715, 115722247.
Step 2: 4-Aminobutanoate <=> Succinate semialdehyde. 4-Aminobutanoate + Pyruvate <=> Succinate semialdehyde + L-Alanine (R10178, EC 2.6.1.96). Catalysed by 4-aminobutyrate---pyruvate transaminase: 115699409, 115700623.
Step 3: Succinate semialdehyde <=> Succinate. Succinate semialdehyde + NAD+ + H2O <=> Succinate + NADH + H+ (R00713, EC 1.2.1.24). Catalysed by succinate-semialdehyde dehydrogenase, mitochondrial: 115705451, 115705619.

Ethylene biosynthesis, methionine => ethylene (module M00368, complete in this genome):
Step 1: L-Methionine <=> S-Adenosyl-L-methionine. Reaction R00177 (115711343, 115711364, 115719259, 133033199), as in step 1 of module M00034.
Step 2: S-Adenosyl-L-methionine <=> 1-Aminocyclopropane-1-carboxylate. S-Adenosyl-L-methionine <=> 1-Aminocyclopropane-1-carboxylate + 5'-Methylthioadenosine (R00179, EC 4.4.1.14). Catalysed by 1-aminocyclopropane-1-carboxylate synthase: 115696400, 115704963, 115712396, 115716540, 133037742; 1-aminocyclopropane-1-carboxylate synthase 1/2/6: 115704849, 115717044.
Step 3: 1-Aminocyclopropane-1-carboxylate <=> Ethylene. 1-Aminocyclopropane-1-carboxylate + Ascorbate + Oxygen <=> Ethylene + Cyanide ion + Dehydroascorbate + CO2 + 2 H2O (R07214, EC 1.14.17.4). Catalysed by aminocyclopropanecarboxylate oxidase: 115699408, 115699412, 115702109, 115704991, 115707397.

C10-C20 isoprenoid biosynthesis, bacteria (module M00364, complete in this genome):
Step 1: Dimethylallyl diphosphate + Isopentenyl diphosphate <=> Geranyl diphosphate. Dimethylallyl diphosphate + Isopentenyl diphosphate <=> Diphosphate + Geranyl diphosphate (R01658, EC 2.5.1.1). Catalysed by farnesyl diphosphate synthase: 115707243, 115725517; geranylgeranyl diphosphate synthase, type II: 115700182, 115714435, 115717558, 115721984; geranyl diphosphate synthase: 115697919.
Step 2: Geranyl diphosphate + Isopentenyl diphosphate <=> trans,trans-Farnesyl diphosphate. Geranyl diphosphate + Isopentenyl diphosphate <=> Diphosphate + trans,trans-Farnesyl diphosphate (R02003, EC 2.5.1.10). Catalysed by farnesyl diphosphate synthase: 115707243, 115725517; geranylgeranyl diphosphate synthase, type II: 115700182, 115714435, 115717558, 115721984.
Step 3: trans,trans-Farnesyl diphosphate + Isopentenyl diphosphate <=> Geranylgeranyl diphosphate. trans,trans-Farnesyl diphosphate + Isopentenyl diphosphate <=> Diphosphate + Geranylgeranyl diphosphate (R02061, EC 2.5.1.29). Catalysed by geranylgeranyl diphosphate synthase, type II: 115700182, 115714435, 115717558, 115721984.

Inositol phosphate metabolism, Ins(1,3,4)P3 => phytate (module M00132, complete in this genome):
Step 1: 1D-myo-Inositol 1,3,4-trisphosphate <=> 1D-myo-Inositol 1,3,4,6-tetrakisphosphate. ATP + 1D-myo-Inositol 1,3,4-trisphosphate <=> ADP + 1D-myo-Inositol 1,3,4,6-tetrakisphosphate (R03429, EC 2.7.1.159). Catalysed by inositol-1,3,4-trisphosphate 5/6-kinase / inositol-tetrakisphosphate 1-kinase: 115695287, 115716459, 133031693, 133038085; inositol-1,3,4-trisphosphate 5/6-kinase: 115721106.
Step 2: 1D-myo-Inositol 1,3,4,6-tetrakisphosphate <=> 1D-myo-Inositol 1,3,4,5,6-pentakisphosphate. ATP + 1D-myo-Inositol 1,3,4,6-tetrakisphosphate <=> ADP + 1D-myo-Inositol 1,3,4,5,6-pentakisphosphate (R03478, EC 2.7.1.140). Catalysed by inositol-polyphosphate multikinase: 115698255, 115716475, 115716479.
Step 3: 1D-myo-Inositol 1,3,4,5,6-pentakisphosphate <=> Phytic acid. Phytic acid + ADP <=> 1D-myo-Inositol 1,3,4,5,6-pentakisphosphate + ATP (R05202, EC 2.7.1.158). Catalysed by inositol-pentakisphosphate 2-kinase: 115709262.

Flavonoid biosynthesis, naringenin => pelargonidin (module M00138, complete in this genome):
Step 1: Naringenin <=> Dihydrokaempferol. Naringenin + 2-Oxoglutarate + Oxygen <=> Dihydrokaempferol + Succinate + CO2 (R02444, EC 1.14.11.9). Catalysed by naringenin 3-dioxygenase: 115702709, 115712997, 133031766.
Step 2: Dihydrokaempferol <=> cis-3,4-Leucopelargonidin. cis-3,4-Leucopelargonidin + NADP+ <=> Dihydrokaempferol + NADPH + H+ (R03123, EC 1.1.1.219). Catalysed by bifunctional dihydroflavonol 4-reductase/flavanone 4-reductase: 115710150.
Step 3: cis-3,4-Leucopelargonidin <=> Pelargonidin. cis-3,4-Leucopelargonidin + 2-Oxoglutarate + Oxygen <=> Pelargonidin + Succinate + CO2 + 2 H2O (R04276, EC 1.14.20.4). Catalysed by anthocyanidin synthase: 115716756.

Proline biosynthesis, glutamate => proline (module M00015, complete in this genome):
Step 1: L-Glutamate <=> L-Glutamyl 5-phosphate. ATP + L-Glutamate <=> ADP + L-Glutamyl 5-phosphate (R00239, EC 2.7.2.11). Catalysed by delta-1-pyrroline-5-carboxylate synthetase: 115697703, 115705168.
Step 2: L-Glutamyl 5-phosphate <=> L-Glutamate 5-semialdehyde. L-Glutamate 5-semialdehyde + Orthophosphate + NADP+ <=> L-Glutamyl 5-phosphate + NADPH + H+ (R03313, EC 1.2.1.41). Catalysed by delta-1-pyrroline-5-carboxylate synthetase: 115697703, 115705168.
Step 3: L-Glutamate 5-semialdehyde <=> (S)-1-Pyrroline-5-carboxylate. L-Glutamate 5-semialdehyde <=> (S)-1-Pyrroline-5-carboxylate + H2O (R03314). Non-enzymatic.
Step 4: (S)-1-Pyrroline-5-carboxylate <=> L-Proline. Reaction R01251 (115701114), as in step 3 of module M00972.

Acylglycerol degradation (module M00098, complete in this genome):
Step 1: Triacylglycerol <=> 1,2-Diacyl-sn-glycerol. Triacylglycerol + H2O <=> 1,2-Diacyl-sn-glycerol + Fatty acid (R02250, EC 3.1.1.3). Catalysed by TAG lipase / steryl ester hydrolase / phospholipase A2 / LPA acyltransferase: 115709474.
Step 2: 1,2-Diacyl-sn-glycerol <=> 1-Acylglycerol. 1,2-Diacyl-sn-glycerol + H2O <=> 1-Acylglycerol + Fatty acid (R02687, EC 3.1.1.3). Catalysed by TAG lipase / steryl ester hydrolase / phospholipase A2 / LPA acyltransferase: 115709474.
Step 3: 1-Acylglycerol <=> Glycerol. 1-Acylglycerol + H2O <=> Glycerol + Fatty acid (R01351, EC 3.1.1.23). Catalysed by acylglycerol lipase: 115697497, 115715262.

Betaine biosynthesis, choline => betaine (module M00555, complete in this genome):
Step 1: Choline <=> Betaine aldehyde. Choline + Oxygen + 2 Reduced ferredoxin + 2 H+ <=> Betaine aldehyde + 2 H2O + 2 Oxidized ferredoxin (R07409, EC 1.14.15.7). Catalysed by choline monooxygenase: 115719242.
Step 2: Betaine aldehyde <=> Betaine. Betaine aldehyde + NAD+ + H2O <=> Betaine + NADH + 2 H+ (R02565, EC 1.2.1.8). Catalysed by betaine-aldehyde dehydrogenase: 115709664; aldehyde dehydrogenase family 7 member A1: 115706478. Alternatively: Betaine aldehyde + NADP+ + H2O <=> Betaine + NADPH + 2 H+ (R02566, EC 1.2.1.8). Catalysed by betaine-aldehyde dehydrogenase: 115709664; aldehyde dehydrogenase family 7 member A1: 115706478.

Assimilatory nitrate reduction, nitrate => ammonia (module M00531, complete in this genome):
Step 1: Nitrate <=> Nitrite. Nitrite + NAD+ + H2O <=> Nitrate + NADH + H+ (R00794, EC 1.7.1.1, 1.7.1.2). Catalysed by nitrate reductase (NAD(P)H): 115713111. Alternatively: Nitrite + NADP+ + H2O <=> Nitrate + NADPH + H+ (R00796, EC 1.7.1.2, 1.7.1.3). Catalysed by nitrate reductase (NAD(P)H): 115713111.
Step 2: Nitrite <=> Ammonia. Ammonia + 2 H2O + 6 Oxidized ferredoxin <=> Nitrite + 6 Reduced ferredoxin + 6 H+ (R00790, EC 1.7.7.1). Catalysed by ferredoxin-nitrite reductase: 115702926.

Pectin degradation (module M00081, complete in this genome):
Step 1: Pectin <=> Pectate. Pectin + n H2O <=> n Methanol + Pectate (R02362, EC 3.1.1.11). Catalysed by pectinesterase: 115694822, 115695476, 115695518, 115701150, 115702125, 115703115, 115704819, 115704833, 115704950, 115705012, 115705851, 115706325, 115706484, 115707063, 115707185, 115707253, 115707813, 115710511, 115712928, 115714130, 115714299, 115717363, 115717497, 115717855, 115720742, 115723340, 115723392, 115725023, 133031029, 133031855, 133032532, 133035091, 133035092.
Step 2: Pectate <=> Digalacturonate. Pectate + H2O <=> Digalacturonate + Pectate (R02360, EC 3.2.1.15). Catalysed by polygalacturonase: 115697671, 115698648, 115704814, 115704889, 115706921, 115708768, 115708975, 115710195, 115710265, 115710337, 115710338, 115711203, 115711463, 115711542, 115713892, 115713893, 115723983, 115723984, 115723985, 115723986, 115723987, 115724657, 133031071, 133033563, 133034809, 133034812, 133036081.
Step 3: Digalacturonate <=> D-Galacturonate. Digalacturonate + H2O <=> 2 D-Galacturonate (R07413, EC 3.2.1.67). Catalysed by galacturan 1,4-alpha-galacturonidase: 115694864, 115699051, 115700127, 115700128, 115700129, 115700792, 115704244, 115704347, 115704862, 115705144, 115711185, 115711188, 115712320, 115712528, 115714906, 115723504, 133033626, 133033725, 133038125.

Phosphatidylethanolamine (PE) biosynthesis, ethanolamine => PE (module M00092, complete in this genome):
Step 1: Ethanolamine <=> Ethanolamine phosphate. ATP + Ethanolamine <=> ADP + Ethanolamine phosphate (R01468, EC 2.7.1.82). Catalysed by ethanolamine kinase: 115724454.
Step 2: Ethanolamine phosphate <=> CDP-ethanolamine. CTP + Ethanolamine phosphate <=> Diphosphate + CDP-ethanolamine (R02038, EC 2.7.7.14). Catalysed by ethanolamine-phosphate cytidylyltransferase: 115711353, 115716328.
Step 3: CDP-ethanolamine <=> Phosphatidylethanolamine. CDP-ethanolamine + 1,2-Diacyl-sn-glycerol <=> CMP + Phosphatidylethanolamine (R02057, EC 2.7.8.1). Catalysed by ethanolaminephosphotransferase: 115700577.

Arginine biosynthesis, ornithine => arginine (module M00844, complete in this genome):
Step 1: Carbamoyl phosphate + L-Ornithine <=> L-Citrulline. Carbamoyl phosphate + L-Ornithine <=> Orthophosphate + L-Citrulline (R01398, EC 2.1.3.3). Catalysed by ornithine carbamoyltransferase: 115725297.
Step 2: L-Citrulline + L-Aspartate <=> N-(L-Arginino)succinate. ATP + L-Citrulline + L-Aspartate <=> AMP + Diphosphate + N-(L-Arginino)succinate (R01954, EC 6.3.4.5). Catalysed by argininosuccinate synthase: 115699651, 115711280.
Step 3: N-(L-Arginino)succinate <=> L-Arginine + Fumarate. N-(L-Arginino)succinate <=> Fumarate + L-Arginine (R01086, EC 4.3.2.1). Catalysed by argininosuccinate lyase: 115716273.

UDP-Xyl/L-Ara biosynthesis, UDP-Glc => UDP-Xyl => UDP-L-Ala (module M00997, complete in this genome):
Step 1: UDP-glucose <=> UDP-glucuronate. UDP-glucose + H2O + 2 NAD+ <=> UDP-glucuronate + 2 NADH + 2 H+ (R00286, EC 1.1.1.22). Catalysed by UDPglucose 6-dehydrogenase: 115700715.
Step 2: UDP-glucuronate <=> UDP-D-xylose. UDP-glucuronate <=> UDP-D-xylose + CO2 (R01384, EC 4.1.1.35). Catalysed by UDP-glucuronate decarboxylase: 115699192, 115705371, 115705568, 115707643, 115709094, 115723485; UDP-apiose/xylose synthase: 115698732.
Step 3: UDP-D-xylose <=> UDP-L-arabinose. UDP-L-arabinose <=> UDP-D-xylose (R01473, EC 5.1.3.5). Catalysed by UDP-arabinose 4-epimerase: 115697279, 115699693.

Sulfoquinovosyldiacylglycerol (SQDG) biosynthesis, glucose-1P => SQDG (module M01048, complete in this genome):
Step 1: D-Glucose 1-phosphate <=> UDP-glucose. Reaction R00289 (115718719, 115698731, 115709730, 115705080), as in step 1 of module M00854.
Step 2: UDP-glucose <=> UDP-6-sulfoquinovose. UDP-glucose + Sulfite <=> UDP-6-sulfoquinovose + H2O (R05775, EC 3.13.1.1). Catalysed by UDP-sulfoquinovose synthase: 115707000.
Step 3: UDP-6-sulfoquinovose + 1,2-Diacyl-sn-glycerol <=> Sulfoquinovosyldiacylglycerol. UDP-6-sulfoquinovose + 1,2-Diacyl-sn-glycerol <=> Sulfoquinovosyldiacylglycerol + UDP (R06867). Catalysed by sulfoquinovosyltransferase: 115697608.

UDP-L-Rha biosynthesis, UDP-Glc => UDP-L-Rha (module M01021, complete in this genome):
Step 1: UDP-glucose <=> UDP-4-dehydro-6-deoxy-D-glucose. UDP-glucose <=> UDP-4-dehydro-6-deoxy-D-glucose + H2O (R00293, EC 4.2.1.76). Catalysed by UDP-glucose 4,6-dehydratase: 115699091, 115706811.
Step 2: UDP-4-dehydro-6-deoxy-D-glucose <=> UDP-4-keto-rhamnose (R08704, EC 1.1.1.-, 5.1.3.-). Catalysed by 3,5-epimerase/4-reductase: 115716236.
Step 3: UDP-4-keto-rhamnose <=> UDP-L-rhamnose. UDP-4-keto-rhamnose + NADPH + H+ <=> UDP-L-rhamnose + NADP+ (R08705, EC 1.1.1.-). Catalysed by 3,5-epimerase/4-reductase: 115716236.

UDP-GlcA biosynthesis, myo-inositol => GlcA => UDP-GlcA (module M00994, complete in this genome):
Step 1: myo-Inositol <=> D-Glucuronate. myo-Inositol + Oxygen <=> D-Glucuronate + H2O (R01184, EC 1.13.99.1). Catalysed by inositol oxygenase: 115705058, 115707556, 115707575, 115722958.
Step 2: D-Glucuronate <=> D-Glucuronate 1-phosphate. ATP + D-Glucuronate <=> ADP + D-Glucuronate 1-phosphate (R01476, EC 2.7.1.43). Catalysed by glucuronokinase: 115699491.
Step 3: D-Glucuronate 1-phosphate <=> UDP-glucuronate. UTP + D-Glucuronate 1-phosphate <=> Diphosphate + UDP-glucuronate (R01381, EC 2.7.7.64). Catalysed by UDP-sugar pyrophosphorylase: 115698731, 115709730.

Assimilatory sulfate reduction, plants, sulfate => H2S (module M00987, complete in this genome):
Step 1: Sulfate <=> Adenylyl sulfate. ATP + Sulfate <=> Diphosphate + Adenylyl sulfate (R00529, EC 2.7.7.4). Catalysed by 3'-phosphoadenosine 5'-phosphosulfate synthase: 115701777, 115714637, 115722121.
Step 2: Adenylyl sulfate <=> Sulfite. AMP + Sulfite + Glutathione disulfide <=> Adenylyl sulfate + 2 Glutathione (R05717, EC 1.8.4.9). Catalysed by adenylyl-sulfate reductase (glutathione): 115707749.
Step 3: Sulfite <=> Hydrogen sulfide. Hydrogen sulfide + 6 Oxidized ferredoxin + 3 H2O <=> Sulfite + 6 Reduced ferredoxin + 6 H+ (R00859, EC 1.8.7.1). Catalysed by sulfite reductase (ferredoxin): 115718790, 133033842.

Cysteine biosynthesis, serine => cysteine (module M00021, complete in this genome):
Step 1: L-Serine <=> O-Acetyl-L-serine. L-Serine + Acetyl-CoA <=> O-Acetyl-L-serine + CoA (R00586, EC 2.3.1.30). Catalysed by serine O-acetyltransferase: 115702624, 115704710, 115705017, 115705662, 115706332, 115706566, 115725485.
Step 2: O-Acetyl-L-serine + Hydrogen sulfide <=> L-Cysteine. O-Acetyl-L-serine + Hydrogen sulfide <=> L-Cysteine + Acetate (R00897, EC 2.5.1.47). Catalysed by cysteine synthase: 115695912, 115708041, 115719033, 115719520, 115719688, 115719689, 115721064, 115721776, 133034892, 133034893, 133034925; L-3-cyanoalanine synthase/ cysteine synthase: 115707895.

Polyamine biosynthesis, arginine => ornithine => putrescine (module M00134, complete in this genome):
Step 1: L-Arginine <=> L-Ornithine. L-Arginine + H2O <=> L-Ornithine + Urea (R00551, EC 3.5.3.1). Catalysed by arginase: 115706405.
Step 2: L-Ornithine <=> Putrescine. L-Ornithine <=> Putrescine + CO2 (R00670, EC 4.1.1.17). Catalysed by ornithine decarboxylase: 115714249, 133032495.

Glutathione biosynthesis, glutamate => glutathione (module M00118, complete in this genome):
Step 1: L-Glutamate <=> gamma-L-Glutamyl-L-cysteine. ATP + L-Glutamate + L-Cysteine <=> ADP + Orthophosphate + gamma-L-Glutamyl-L-cysteine (R00894, EC 6.3.2.2). Catalysed by glutamate---cysteine ligase: 115716234.
Step 2: gamma-L-Glutamyl-L-cysteine <=> Glutathione. ATP + gamma-L-Glutamyl-L-cysteine + Glycine <=> ADP + Orthophosphate + Glutathione (R00497, EC 6.3.2.3). Catalysed by glutathione synthase: 115719440.

Sphingosine degradation (module M00100, complete in this genome):
Step 1: Sphingosine <=> Sphingosine 1-phosphate. Sphingosine + ATP <=> Sphingosine 1-phosphate + ADP (R01926, EC 2.7.1.91). Catalysed by sphingosine kinase: 115706893.
Step 2: Sphingosine 1-phosphate <=> Ethanolamine phosphate. Sphingosine 1-phosphate <=> Ethanolamine phosphate + Hexadecenal (R06516, EC 4.1.2.27). Catalysed by sphinganine-1-phosphate aldolase: 115713224.

Flavanone biosynthesis, p-coumaroyl-CoA => liquiritigenin (module M00940, complete in this genome):
Step 1: p-Coumaroyl-CoA <=> Isoliquiritigenin. p-Coumaroyl-CoA + 3 Malonyl-CoA + NADPH + H+ <=> Isoliquiritigenin + 4 CoA + 3 CO2 + NADP+ + H2O (R06568, EC 2.3.1.170). Catalysed by chalcone synthase: 115699292, 115713254, 115724170; chalcone reductase: 115712786, 115712787, 115712788.
Step 2: Isoliquiritigenin <=> Liquiritigenin (R06556, EC 5.5.1.6). Catalysed by chalcone isomerase: 115706946, 115716382.

Plastoquinone biosynthesis, homogentisate + solanesyl-PP => plastoquinol (module M00933, complete in this genome):
Step 1: Homogentisate + all-trans-Nonaprenyl diphosphate <=> 2-Methyl-6-solanyl-1,4-benzoquinol. Homogentisate + all-trans-Nonaprenyl diphosphate <=> 2-Methyl-6-solanyl-1,4-benzoquinol + Diphosphate + CO2 (R08782, EC 2.5.1.117). Catalysed by homogentisate solanesyltransferase: 115699217, 115707809, 115713148, 115713205, 115713215.
Step 2: 2-Methyl-6-solanyl-1,4-benzoquinol <=> Plastoquinol-9. S-Adenosyl-L-methionine + 2-Methyl-6-solanyl-1,4-benzoquinol <=> S-Adenosyl-L-homocysteine + Plastoquinol-9 (R10709, EC 2.1.1.295). Catalysed by MPBQ/MSBQ methyltransferase: 115717636, 115722111, 133033167.

UDP-L-Ara biosynthesis, L-Ala => UDP-L-Ala (module M00998, complete in this genome):
Step 1: L-Arabinose <=> beta-L-Arabinose 1-phosphate. ATP + L-Arabinose <=> ADP + beta-L-Arabinose 1-phosphate (R01754, EC 2.7.1.46). Catalysed by L-arabinokinase: 115697812, 115700263.
Step 2: beta-L-Arabinose 1-phosphate <=> UDP-L-arabinose. UTP + beta-L-Arabinose 1-phosphate <=> Diphosphate + UDP-L-arabinose (R03077, EC 2.7.7.64). Catalysed by UDP-sugar pyrophosphorylase: 115698731, 115709730.

GDP-L-Fuc biosynthesis, GDP-Man => GDP-L-Fuc (module M01016, complete in this genome):
Step 1: GDP-mannose <=> GDP-4-dehydro-6-deoxy-D-mannose. GDP-mannose <=> GDP-4-dehydro-6-deoxy-D-mannose + H2O (R00888, EC 4.2.1.47). Catalysed by GDPmannose 4,6-dehydratase: 115722287.
Step 2: GDP-4-dehydro-6-deoxy-D-mannose <=> GDP-L-fucose. GDP-L-fucose + NADP+ <=> GDP-4-dehydro-6-deoxy-D-mannose + NADPH + H+ (R05692, EC 1.1.1.271). Catalysed by GDP-L-fucose synthase: 115725344.

GDP-L-Fuc biosynthesis, L-Fuc => GDP-L-Fuc (module M01001, complete in this genome):
Step 1: L-Fucose <=> L-Fucose 1-phosphate. ATP + L-Fucose <=> ADP + L-Fucose 1-phosphate (R03161, EC 2.7.1.52). Catalysed by fucokinase / fucose-1-phosphate guanylyltransferase: 133032493.
Step 2: L-Fucose 1-phosphate <=> GDP-L-fucose. GTP + L-Fucose 1-phosphate <=> Diphosphate + GDP-L-fucose (R01951, EC 2.7.7.30). Catalysed by fucokinase / fucose-1-phosphate guanylyltransferase: 133032493.

Reductive pentose phosphate cycle (Calvin cycle) (module M00165, partly present):
Step 1: CO2 + D-Ribulose 1,5-bisphosphate <=> 3-Phospho-D-glycerate. D-Ribulose 1,5-bisphosphate + CO2 + H2O <=> 2 3-Phospho-D-glycerate (R00024, EC 4.1.1.39). Catalysed by ribulose-bisphosphate carboxylase small chain: 115695768, 115714527, 115716971, 115722832, 115725363.
